2-Oxocarboxylic acid metabolism - Micromonospora cathayae
KEGG pathway mcay01210
Organism: Micromonospora cathayae (Prokaryotes > Bacteria > Actinomycetota > Micromonospora)
The steps and any description are KEGG's general ones. This genome's genes are matched to them by orthology.
Only part of this genome's gene assignments is listed here.
Class: Pathway map

2-Oxocarboxylic acids, also called 2-oxo acids and alpha-keto acids, are the most elementary set of metabolites that includes pyruvate (2-oxopropanoate), 2-oxobutanoate, oxaloacetate (2-oxosuccinate) and 2-oxoglutarate. This diagram illustrates the architecture of chain extension and modification reaction modules for 2-oxocarboxylic acids. The chain extension module RM001 is a tricarboxylic pathway where acetyl-CoA derived carbon is used to extend the chain length by one. The chain modification modules RM002 (including RM032) and RM033, together with a reductive amination step (RC00006 or RC00036), generate basic and branched-chain amino acids, respectively. The modification module RM030 is used in the biosynthesis of glucosinolates, a class of plant secondary metabolites, for conversion to oxime followed by addition of thio-glucose moiety. Furthermore, the chain extension from 2-oxoadipate to 2-oxosuberate is followed by coenzyme B biosynthesis in methonogenic archaea.

## Valine/isoleucine biosynthesis, pyruvate => valine / 2-oxobutanoate => isoleucine (module M00019, complete in this genome)
(1) Pyruvate => (S)-2-Acetolactate. (S)-2-Acetolactate + CO2 <=> 2 Pyruvate (R00226, EC 2.2.1.6). Catalysed by acetolactate synthase I/III small subunit: ilvN (PVK37_13605).
(2) (S)-2-Acetolactate <=> 3-Hydroxy-3-methyl-2-oxobutanoic acid (R05071, EC 1.1.1.86). Catalysed by ketol-acid reductoisomerase: ilvC (PVK37_13610).
(3) 3-Hydroxy-3-methyl-2-oxobutanoic acid => (R)-2,3-Dihydroxy-3-methylbutanoate. (R)-2,3-Dihydroxy-3-methylbutanoate + NADP+ <=> 3-Hydroxy-3-methyl-2-oxobutanoic acid + NADPH + H+ (R04440, EC 1.1.1.86). Catalysed by ketol-acid reductoisomerase: ilvC.
- Alternative to steps 2-3: (S)-2-Acetolactate => (R)-2,3-Dihydroxy-3-methylbutanoate. (R)-2,3-Dihydroxy-3-methylbutanoate + NADP+ <=> (S)-2-Acetolactate + NADPH + H+ (R04439, EC 1.1.1.86). Catalysed by ketol-acid reductoisomerase: ilvC.
(4) (R)-2,3-Dihydroxy-3-methylbutanoate => 3-Methyl-2-oxobutanoic acid. (R)-2,3-Dihydroxy-3-methylbutanoate <=> 3-Methyl-2-oxobutanoic acid + H2O (R04441, EC 4.2.1.9). Catalysed by dihydroxy-acid dehydratase: ilvD (PVK37_13590).
(5) 3-Methyl-2-oxobutanoic acid <=> L-Valine. Reaction R01214.
(6) New starting compound: 2-Oxobutanoate => (S)-2-Aceto-2-hydroxybutanoate. Pyruvate + 2-Oxobutanoate <=> (S)-2-Aceto-2-hydroxybutanoate + CO2 (R08648, EC 2.2.1.6). Catalysed by acetolactate synthase I/III small subunit: ilvN.
(7) (S)-2-Aceto-2-hydroxybutanoate <=> (R)-3-Hydroxy-3-methyl-2-oxopentanoate (R05069, EC 1.1.1.86). Catalysed by ketol-acid reductoisomerase: ilvC.
(8) (R)-3-Hydroxy-3-methyl-2-oxopentanoate => (R)-2,3-Dihydroxy-3-methylpentanoate. (R)-2,3-Dihydroxy-3-methylpentanoate + NADP+ <=> (R)-3-Hydroxy-3-methyl-2-oxopentanoate + NADPH + H+ (R05068, EC 1.1.1.86). Catalysed by ketol-acid reductoisomerase: ilvC.
(9) (R)-2,3-Dihydroxy-3-methylpentanoate => (S)-3-Methyl-2-oxopentanoic acid. (R)-2,3-Dihydroxy-3-methylpentanoate <=> (S)-3-Methyl-2-oxopentanoic acid + H2O (R05070, EC 4.2.1.9). Catalysed by dihydroxy-acid dehydratase: ilvD.
(10) (S)-3-Methyl-2-oxopentanoic acid <=> L-Isoleucine. Reaction R02199.

## Ornithine biosynthesis, glutamate => ornithine (module M00028, complete in this genome)
(1) L-Glutamate => N-Acetyl-L-glutamate. Acetyl-CoA + L-Glutamate <=> CoA + N-Acetyl-L-glutamate (R00259, EC 2.3.1.1). Catalysed by glutamate N-acetyltransferase / amino-acid N-acetyltransferase: argJ (PVK37_17905).
(2) N-Acetyl-L-glutamate => N-Acetyl-L-glutamate 5-phosphate. ATP + N-Acetyl-L-glutamate <=> ADP + N-Acetyl-L-glutamate 5-phosphate (R02649, EC 2.7.2.8). Catalysed by acetylglutamate kinase: argB (PVK37_17910).
(3) N-Acetyl-L-glutamate 5-phosphate => N-Acetyl-L-glutamate 5-semialdehyde. N-Acetyl-L-glutamate 5-semialdehyde + Orthophosphate + NADP+ <=> N-Acetyl-L-glutamate 5-phosphate + NADPH + H+ (R03443, EC 1.2.1.38). Catalysed by N-acetyl-gamma-glutamyl-phosphate reductase: argC (PVK37_17900).
(4) N-Acetyl-L-glutamate 5-semialdehyde => N-Acetylornithine. Reaction R02283.
(5) N-Acetylornithine => L-Ornithine. N-Acetylornithine + L-Glutamate <=> L-Ornithine + N-Acetyl-L-glutamate (R02282, EC 2.3.1.35). Catalysed by glutamate N-acetyltransferase / amino-acid N-acetyltransferase: argJ.

## Citrate cycle, first carbon oxidation, oxaloacetate => 2-oxoglutarate (module M00010, complete in this genome)
(1) Oxaloacetate + Acetyl-CoA => Citrate. Citrate + CoA <=> Acetyl-CoA + H2O + Oxaloacetate (R00351, EC 2.3.3.1). Catalysed by citrate synthase: PVK37_08735.
(2) Citrate => Isocitrate. Reaction R01325 then R01900 or R01324.
(3) Isocitrate => 2-Oxoglutarate. Isocitrate + NADP+ <=> Oxalosuccinate + NADPH + H+ (R01899, EC 1.1.1.42). Catalysed by isocitrate dehydrogenase: PVK37_01825. Then: Oxalosuccinate <=> 2-Oxoglutarate + CO2 (R00268, EC 1.1.1.42). Catalysed by isocitrate dehydrogenase: PVK37_01825. Alternatively: Isocitrate + NADP+ <=> 2-Oxoglutarate + CO2 + NADPH + H+ (R00267, EC 1.1.1.42). Catalysed by isocitrate dehydrogenase: PVK37_01825.

## Leucine biosynthesis, 2-oxoisovalerate => 2-oxoisocaproate (module M00432, complete in this genome)
(1) 3-Methyl-2-oxobutanoic acid + Acetyl-CoA => alpha-Isopropylmalate. alpha-Isopropylmalate + CoA <=> Acetyl-CoA + 3-Methyl-2-oxobutanoic acid + H2O (R01213, EC 2.3.3.13). Catalysed by 2-isopropylmalate synthase: leuA (PVK37_04825), cimA (PVK37_13675).
(2) alpha-Isopropylmalate => (2R,3S)-3-Isopropylmalate. alpha-Isopropylmalate <=> 2-Isopropylmaleate + H2O (R03968, EC 4.2.1.33). Catalysed by 3-isopropylmalate/(R)-2-methylmalate dehydratase large subunit: leuC (PVK37_13760); 3-isopropylmalate/(R)-2-methylmalate dehydratase small subunit: leuD (PVK37_13765). Then: (2R,3S)-3-Isopropylmalate <=> 2-Isopropylmaleate + H2O (R04001, EC 4.2.1.33). Catalysed by 3-isopropylmalate/(R)-2-methylmalate dehydratase large subunit: leuC; 3-isopropylmalate/(R)-2-methylmalate dehydratase small subunit: leuD.
(3) (2R,3S)-3-Isopropylmalate => 4-Methyl-2-oxopentanoate. Reaction R04426 then R01652.

## Further reactions
- (R)-2-Methylmalate => 2-Methylmaleate. (R)-2-Methylmalate <=> 2-Methylmaleate + H2O (R03896, EC 4.2.1.35). Catalysed by 3-isopropylmalate/(R)-2-methylmalate dehydratase large subunit: leuC; 3-isopropylmalate/(R)-2-methylmalate dehydratase small subunit: leuD.
- 2-Methylmaleate => D-erythro-3-Methylmalate. 2-Methylmaleate + H2O <=> D-erythro-3-Methylmalate (R03898, EC 4.2.1.35). Catalysed by 3-isopropylmalate/(R)-2-methylmalate dehydratase large subunit: leuC; 3-isopropylmalate/(R)-2-methylmalate dehydratase small subunit: leuD.
- 2-Oxoglutarate => Succinyl-CoA. 2 Reduced ferredoxin + Succinyl-CoA + CO2 + 2 H+ <=> 2 Oxidized ferredoxin + 2-Oxoglutarate + CoA (R01197, EC 1.2.7.11, 1.2.7.3). Catalysed by 2-oxoglutarate/2-oxoacid ferredoxin oxidoreductase subunit beta: PVK37_09630.
- 2-Oxoglutarate => Succinyl-CoA. 2-Oxoglutarate + CoA + NAD+ <=> Succinyl-CoA + CO2 + NADH + H+ (R08549, EC 1.2.1.105). Catalysed by dihydrolipoyl dehydrogenase: lpdA (PVK37_29155).
- 2-Oxoadipate => Glutaryl-CoA. 2-Oxoadipate + CoA + NAD+ <=> Glutaryl-CoA + CO2 + NADH + H+ (R01933, EC 1.2.1.-). Catalysed by dihydrolipoyl dehydrogenase: lpdA.
- 2-Oxoadipate <=> L-2-Aminoadipate. L-2-Aminoadipate + 2-Oxoglutarate <=> 2-Oxoadipate + L-Glutamate (R01939, EC 2.6.1.39). Catalysed by 2-aminoadipate transaminase: PVK37_05565.
- Pyruvate => Acetyl-CoA. Pyruvate + CoA + NAD+ <=> Acetyl-CoA + CO2 + NADH + H+ (R00209, EC 1.2.1.104). Catalysed by dihydrolipoyl dehydrogenase: lpdA; pyruvate dehydrogenase E2 component (dihydrolipoyllysine-residue acetyltransferase): sucB (PVK37_29160).
- Pyruvate => Acetyl-CoA. 2 Reduced ferredoxin + Acetyl-CoA + CO2 + 2 H+ <=> 2 Oxidized ferredoxin + Pyruvate + CoA (R01196, EC 1.2.7.11). Catalysed by 2-oxoglutarate/2-oxoacid ferredoxin oxidoreductase subunit beta: PVK37_09630.
- 3-Methyl-2-oxobutanoic acid => 2-Methylpropanoyl-CoA. 3-Methyl-2-oxobutanoic acid + CoA + NAD+ <=> 2-Methylpropanoyl-CoA + CO2 + NADH + H+ (R01210, EC 1.2.1.25). Catalysed by 2-oxoisovalerate dehydrogenase E1 component subunit alpha: pdhA (PVK37_06790), pdhA (PVK37_21460); dihydrolipoyl dehydrogenase: lpdA; 2-oxoisovalerate dehydrogenase E2 component (dihydrolipoyl transacylase): PVK37_21470.
- (S)-3-Methyl-2-oxopentanoic acid => (S)-2-Methylbutanoyl-CoA. (S)-3-Methyl-2-oxopentanoic acid + CoA + NAD+ <=> (S)-2-Methylbutanoyl-CoA + CO2 + NADH + H+ (R03171, EC 1.2.1.25). Catalysed by 2-oxoisovalerate dehydrogenase E1 component subunit alpha: pdhA; dihydrolipoyl dehydrogenase: lpdA; 2-oxoisovalerate dehydrogenase E2 component (dihydrolipoyl transacylase): PVK37_21470.
- alpha-Isopropylmalate => (2R,3S)-3-Isopropylmalate. (2R,3S)-3-Isopropylmalate <=> alpha-Isopropylmalate (R10170, EC 4.2.1.33). Catalysed by 3-isopropylmalate/(R)-2-methylmalate dehydratase large subunit: leuC; 3-isopropylmalate/(R)-2-methylmalate dehydratase small subunit: leuD.
- 4-Methyl-2-oxopentanoate => 3-Methylbutanoyl-CoA. 4-Methyl-2-oxopentanoate + CoA + NAD+ <=> 3-Methylbutanoyl-CoA + CO2 + NADH + H+ (R01651, EC 1.2.1.25). Catalysed by 2-oxoisovalerate dehydrogenase E1 component subunit alpha: pdhA; dihydrolipoyl dehydrogenase: lpdA; 2-oxoisovalerate dehydrogenase E2 component (dihydrolipoyl transacylase): PVK37_21470.
- L-Alanine <=> Pyruvate. L-Alanine + Glyoxylate <=> Pyruvate + Glycine (R00369, EC 2.6.1.-). Catalysed by 2-aminoadipate transaminase: PVK37_05565.
- 2-(2'-Methylthio)ethylmalic acid <=> 3-(2'-Methylthio)ethylmalic acid (R08620, EC 4.2.1.170). Catalysed by 3-isopropylmalate/(R)-2-methylmalate dehydratase large subunit: leuC.
- 2-(3'-Methylthio)propylmalic acid <=> 3-(3'-Methylthio)propylmalic acid (R08624, EC 4.2.1.170). Catalysed by 3-isopropylmalate/(R)-2-methylmalate dehydratase large subunit: leuC.
- 2-(4'-Methylthio)butylmalic acid <=> 3-(4'-Methylthio)butylmalic acid (R08628, EC 4.2.1.170). Catalysed by 3-isopropylmalate/(R)-2-methylmalate dehydratase large subunit: leuC.
- 2-(5'-Methylthio)pentylmalic acid <=> 3-(5'-Methylthio)pentylmalic acid (R08634, EC 4.2.1.170). Catalysed by 3-isopropylmalate/(R)-2-methylmalate dehydratase large subunit: leuC.
- 2-(6'-Methylthio)hexylmalic acid <=> 3-(6'-Methylthio)hexylmalic acid (R08641, EC 4.2.1.170). Catalysed by 3-isopropylmalate/(R)-2-methylmalate dehydratase large subunit: leuC.
- 2-(7'-Methylthio)heptylmalic acid <=> 3-(7'-Methylthio)heptylmalic acid (R08645, EC 4.2.1.170). Catalysed by 3-isopropylmalate/(R)-2-methylmalate dehydratase large subunit: leuC.

## Modules complete in this genome
- Valine/isoleucine biosynthesis, pyruvate => valine / 2-oxobutanoate => isoleucine (M00019)
- Ornithine biosynthesis, glutamate => ornithine (M00028)
- Citrate cycle, first carbon oxidation, oxaloacetate => 2-oxoglutarate (M00010)
- Citrate cycle, second carbon oxidation, 2-oxoglutarate => oxaloacetate (M00011)
- Leucine biosynthesis, 2-oxoisovalerate => 2-oxoisocaproate (M00432)
